Methane metabolism in Campylobacter jejuni subsp jejuni LMG 23216
Subsystem of AGORA2 Campylobacter jejuni subsp jejuni LMG 23216, a genome-scale metabolic model of Campylobacter jejuni subsp jejuni LMG 23216, version 2.01. It holds 4 reactions and 4 genes.

reaction | equation | compartment | EC | gene rule | PMID
alpha,beta-Dihydroxyethyl-TPP:formaldehyde glycolaldehydetransferase | alpha,beta-Dihydroxyethyl-ThDP + formaldehyde ⇌ glycerone + H+ + Thiamine diphosphate | cytosol | - | WP_002870742.1 | -
D-Xylulose-5-phosphate:formaldehyde glycolaldehydetransferase | formaldehyde + D-xylulose 5-phosphate(2-) ⇌ glycerone + Glyceraldehyde 3-phosphate | cytosol | - | WP_002870742.1 | -
5,10-Methylenetetrahydromethanopterin: NADP+ Oxidoreductase | 5,10-Methylenetetrahydromethanopterin + NADP+ ⇌ 5,10-Methenyl-5,6,7,8-tetrahydromethanopterin + NADPH | cytosol | - | WP_002870869.1 | -
Sulfopyruvate decarboxylase | 3-Sulfopyruvate → CO2 + Sulfoacetaldehyde | cytosol | - | WP_002870603.1 or CJE100_RS06295 | -